One subsystem of ecoli_k12 (kshitijtandon/fisabio-gapseq-workshop), a genome-scale metabolic model of an organism or community that the file does not name: 6 reactions and 4 genes.

1. acetyl-CoA:L-serine O-acetyltransferase, EC 2.3.1.30
   Acetyl-CoA + L-Serine => CoA + O-Acetyl-L-serine  (cytosol)
   Genes: NP_418064.1

2. O3-acetyl-L-serine:hydrogen-sulfide 2-amino-2-carboxyethyltransferase, EC 2.5.1.47
   O-Acetyl-L-serine + H2S => Acetate + L-Cysteine  (cytosol)
   Genes: NP_416909.1 or NP_416916.1

3. O3-Acetyl-L-serine acetate-lyase (adding hydrogen sulfide), EC 2.5.1.47
   O-Acetyl-L-serine + H2S2O3 <=> H+ + Acetate + S-sulfocysteine  (cytosol)
   Genes: NP_416909.1 or NP_416916.1

4. cysteine synthase (Selenide), EC 2.5.1.47
   O-Acetyl-L-serine + Selenide <=> H+ + Acetate + L-Selenocysteine  (cytosol)
   Genes: NP_416909.1 or NP_416916.1

5. O3-Acetyl-L-serine acetate-lyase (adding hydrogen sulfide), EC 2.5.1.47
   O-Acetyl-L-serine + Selenide => H+ + Acetate + Selenocysteine  (cytosol)
   Genes: NP_416909.1 or NP_416916.1

6. O3-acetyl-L-serine:thiosulfate 2-amino-2-carboxyethyltransferase (reducing, L-cysteine-forming), EC 2.5.1.47
   O-Acetyl-L-serine + H2S2O3 + trdrd => H+ + Acetate + L-Cysteine + Sulfite + trdox  (cytosol)
   Genes: NP_416909.1 or NP_416916.1 or NP_418374.1

Subsystem: L-cysteine biosynthesis I